Glycerophospholipid metabolism in Leyella stercorea DSM 18206
Subsystem of 1002367.3 (emmamglass/ProbioticsAndWomensHealth), a genome-scale metabolic model of Leyella stercorea DSM 18206. It holds 10 reactions and 11 genes.
The model file names no subsystems; reactions are grouped by the subsystem or pathway that their identifiers have in BiGG, VMH, KEGG or MetaCyc, so a group may be only a fragment of its pathway.
Identifiers like pro:HMPREF0669_01145 are KEGG genes, often of other species, which seem to stand in for this genome's matching genes.

- H+ + ps_BS <-> Phosphatidylethanolamine + CO2 in the cytosol. Phsophatidyl-L-serine carboxy-lyase (EC 4.1.1.65), encoded by pro:HMPREF0669_01145.
- CTP + 1,2-diacyl-sn-glycerol 3-phosphate <-> PPi + CDP-diacylglycerol in the cytosol. CTP:phosphatidate cytidyltransferase (EC 2.7.7.41), encoded by pje:CRM71_05955.
- Glycerol-3-phosphate + CDP-diacylglycerol <-> CMP + H+ + Phosphatidylglycerophosphate in the cytosol. CDPdiacylglycerol:sn-glycerol-3-phosphate 3-phosphatidyltransferase (EC 2.7.8.5), encoded by pro:HMPREF0669_00350.
- Phosphatidylglycerophosphate + H2O <-> Phosphate + Phosphatidylglycerol in the cytosol. Phosphatidylglycerophosphate phosphohydrolase (EC 3.1.3.27), encoded by pfus:ADJ77_05185 or boa:Bovatus_01607 or pit:PIN17_A0288.
- 2 Phosphatidylglycerol <-> Cardiolipin + Glycerol in the cytosol. cardiolipin synthase (EC 2.7.8.-), encoded by peo:AS203_09770 or peo:AS203_00890.
- Geranylgeranyl diphosphate + sn-3-O-(Geranylgeranyl)glycerol 1-phosphate -> 2,3-Bis-O-(geranylgeranyl)glycerol 1-phosphate + PPi + H+ in the cytosol. Geranylgeranyl Diphosphate:Sn-3-O-(Geranylgeranyl)Glycerol 1-Phosphate Geranylgeranyltransferase (EC 2.5.1.42), encoded by ssoa:SULA_1675.
- Glycerophosphoethanolamine + H2O -> Aminoethanol + H+ + Glycerol-3-phosphate in the cytosol. Glycerophosphodiester phosphodiesterase (Glycerophosphoethanolamine) (EC 3.1.4.2, 3.1.4.46), encoded by euz:DVS28_a5011.
- NAD + Glycerol-3-phosphate <-> NADH + H+ + Glycerone-phosphate in the cytosol. 1.1.1.8-RXN (EC 1.1.1.94), encoded by peo:AS203_06570.
- NADP + Glycerol-3-phosphate <-> NADPH + H+ + Glycerone-phosphate in the cytosol. Glycerol-3-Phosphate Dehydrogenase (Nad(P)+)-(Nadp) (EC 1.1.1.94), encoded by peo:AS203_06570.
- Glycerophosphocholine + H2O -> Choline + H+ + Glycerol-3-phosphate in the cytosol. Sn-Glycero-3-Phosphocholine Glycerophosphohydrolase (EC 3.1.4.2, 3.1.4.46), encoded by euz:DVS28_a5011.